One subsystem of AGORA2 Streptococcus agalactiae GB00900, a genome-scale metabolic model of Streptococcus agalactiae GB00900, version 2.01: 477 reactions and 123 genes.

reaction | equation | compartment | EC | gene rule | PMID
Demand for ATP, Cytosolic | ATP + H2O → ADP + H+ + phosphate | cytosol | - | - | -
DNA replication | → DNA replication | cytosol | - | (gyrB [WP_000134196.1] or QOR44_RS03030 [WP_001106189.1] or SAG0352_RS0108585) and (SAG0352_RS0102875 or WP_000196869.1 or WP_000734875.1) and SAG0352_RS0100380 and (dnaA [WP_000138202.1] or SAG0352_RS0109430) and (WP_001152975.1 or SAG0352_RS0101190) and SAG0352_RS0100690 and unknown gene and SAG0352_RS0105925 and SAG0352_RS0108370 and (SAG0352_RS0103740 or WP_000246611.1) and (WP_000609570.1 or SAG0352_RS0106935 or SAG0352_RS0111125) and (SAG0352_RS0107500 or QOR44_RS07790 [WP_000351869.1]) and SAG0352_RS0105920 and SAG0352_RS0105850 and (SAG0352_RS0106180 or SAG0352_RS0103155) and SAG0352_RS0100180 and SAG0352_RS0107375 and SAG0352_RS0109435 and (WP_000221690.1 or SAG0352_RS0107505) and SAG0352_RS0100070 and SAG0352_RS0104870 and SAG0352_RS0105110 and unknown gene | -
Protein biosynthesis | → Protein biosynthesis | cytosol | - | SAG0352_RS0109065 and SAG0352_RS0101740 and SAG0352_RS0105210 and SAG0352_RS0103445 and SAG0352_RS0105130 and SAG0352_RS0100270 and SAG0352_RS0108075 and SAG0352_RS0104655 and SAG0352_RS0106660 and SAG0352_RS0101480 and SAG0352_RS0105250 and SAG0352_RS0109045 and SAG0352_RS0106655 and SAG0352_RS0105230 and SAG0352_RS0105175 and SAG0352_RS0109070 and SAG0352_RS0102885 and SAG0352_RS0105205 and SAG0352_RS0106940 and SAG0352_RS0105165 and SAG0352_RS0105435 and SAG0352_RS0101735 and SAG0352_RS0107880 and SAG0352_RS0105240 and SAG0352_RS0105140 and SAG0352_RS0107155 and SAG0352_RS0105245 and (SAG0352_RS0106735 or SAG0352_RS0105195) and SAG0352_RS0102530 and SAG0352_RS0105200 and SAG0352_RS0109235 and SAG0352_RS0105220 and SAG0352_RS0108275 and SAG0352_RS0102250 and SAG0352_RS0101140 and SAG0352_RS0104645 and unknown gene and SAG0352_RS0105040 and SAG0352_RS0100755 and SAG0352_RS0109375 and SAG0352_RS0109075 and SAG0352_RS0105185 and SAG0352_RS0105260 and SAG0352_RS0105170 and SAG0352_RS0105145 and SAG0352_RS0103455 and SAG0352_RS0110580 and SAG0352_RS0107150 and SAG0352_RS0105190 and SAG0352_RS0105180 and SAG0352_RS0105235 and SAG0352_RS0102580 and SAG0352_RS0109220 and SAG0352_RS0106540 and SAG0352_RS0110200 and SAG0352_RS0101685 and SAG0352_RS0105225 and SAG0352_RS0110505 and SAG0352_RS0101710 and SAG0352_RS0105265 and SAG0352_RS0108475 and (SAG0352_RS0104875 or fmt [WP_000163893.1]) and SAG0352_RS0102245 and SAG0352_RS0102655 and unknown gene and SAG0352_RS0109490 and SAG0352_RS0108520 and SAG0352_RS0104135 and SAG0352_RS0107690 and SAG0352_RS0102650 and SAG0352_RS0107160 and SAG0352_RS0105255 and SAG0352_RS0106930 and SAG0352_RS0109080 and SAG0352_RS0100560 and SAG0352_RS0102590 and SAG0352_RS0105215 | -
RNA transcription | → RNA transcription | cytosol | - | unknown genes and SAG0352_RS0100710 and SAG0352_RS0100695 and SAG0352_RS0102500 and SAG0352_RS0100715 and SAG0352_RS0102435 and (WP_000754611.1 or SAG0352_RS0109525) and SAG0352_RS0105135 and SAG0352_RS0101495 and SAG0352_RS0101490 and (rpoD [WP_000818341.1] or SAG0352_RS0102870) and SAG0352_RS0111235 | -
Boundary reactions, cytosol, leaves the system: 5-deoxyribose; 5-Methylthio-D-ribose; Hydroquinone; Sodium; Biotin; 5-Deoxyadenosine; teichuronic acid (GlcA + GalNac, 45 repeating unit).
Boundary reactions, cytosol, both ways: 4,5-dihydroxy-2,3-pentanedione; Produced biomass; Peptidoglycan polymer (n-1 subunits); Sulfur.
Boundary reactions, extracellular space, both ways: 1-hydroxy S-ibuprofen; 1-hydroxy S-ibuprofen-glucuronide; 1-OH-midazolam-glucuronide; 1-OH-midazolam; meso-2,6-Diaminoheptanedioate; 2-hydroxy-atorvastatin-acid / ortho-hydroxy-atorvastatin acid; 2-hydroxy-atorvastatin-acyl-glucuronide; 2-hydroxy-atorvastatin-lactone / ortho-hydroxy-atorvastatin lactone; 2-hydroxy-atorvastatin-lactone-glucuronide; 2-hydroxy-S-ibuprofen; 2-hydroxy S-ibuprofen-glucuronide; 2-Hydroxycarbamazepine; 2-Hydroxy Carbamazepine Glucuronide; 2-Hydroxymetronidazole; 2-Hydroxymetronidazole Glucuronide; 3-hydroxy S-ibuprofen; 3-hydroxy S-ibuprofen-glucuronide; 3-methoxy-acetaminophen; 3-Hydroxycarbamazepine; 3-Hydroxy Carbamazepine Glucuronide; 3-Hydroxydesloratadine; 3-Hydroxydesloratadine Glucuronide; 3-Hydroxy N-Desethylamiodarone (3-Hydroxy_MDEA) (M8); 3-Hydroxy N-Desethylamiodarone Glucuronide (3-Hydroxy_MDEA_Glc) (M15); 3-Hydroxymorphinan; 3-Hydroxymorphinan O-Glucuronide; 4-Amino-5-hydroxymethyl-2-methylpyrimidine; 4-Dehydroxytempol; 4-Dehydroxytempol 1-O-Glucuronide; 4-OH-midazolam-glucuronide; 4-Hydroxydiclofenac; 4-Hydroxydiclofenac Glucuronide; 4-Hydroxybenzyl Ketoprofen; 4-Hydroxybenzyl Ketoprofen Glucuronide; 4-Hydroxy Levamisole (M1); 4-Hydroxy Levamisole Glucuronide; 4-Hydroxymethamphetamine; 4-Hydroxymethamphetamine Glucuronide; 4-Hydroxypropanolol; 4-Hydroxypropranolol Glucuronide; 4-Hydroxytriazolam; 4-Hydroxy Triazolam Glucuronide; 4-Hydroxyvoriconazole; 4-Hydroxyvoriconazole Glucuronide; 4-OH-midazolam; 5-Hydroxy-Sulfapyridine; 5-Hydroxy-Sulfapyridine-O-Glucuronide; 5-hydroxy-fluvastatin; 5-hydroxy-fluvastatin-glucuronide; 6-beta-OH-gliclazide; 6-beta-OH-gliclazide-glucuronide; 6-hydroxy-fluvastatin; 6-hydroxy-fluvastatin-glucuronide; 7-Aminoclonazepam; 7-beta-OH-gliclazide; 7-beta-OH-gliclazide-glucuronide; 7-hydroxy-Efavirenz; 7-hydroxy-Efavirenz Glucuronide; 8,14-Dihydroxyefavirenz; 8,14-Dihydroxyefavirenz Glucuronide; 8-hydroxy-Efavirenz; 8-hydroxy-Efavirenz Glucuronide; chenodeoxycholate; N-Hydroxylated Phenacetin; N-Hydroxylated Phenacetin Glucuronide; R-6-Hydroxywarfarin; R-6-Hydroxywarfarin Glucuronate; R-7-Hydroxywarfarin; R-7-Hydroxy Warfarin Glucuronate; R-8-Hydroxywarfarin; R-8-Hydroxywarfarin Glucuronate; S-4-Hydroxywarfarin; S-4-Hydroxywarfarin Glucuronate; S-6-Hydroxywarfarin; S-6-Hydroxywarfarin Glucuronate; Acetate; Acetyl 4-Aminobenzoylglycine; Acetyl 4-Aminobenzoylglycine Glucuronide; Acetaldehyde; N-acetyl-D-glucosamine; acetaminophen/ paracetamol; Acetaminophen Glucuronide; Acetaminophen glucuronide; N-acetylneuraminate; (R)-Acetoin; Adenine; Adenosylcobalamin; L-alanine; L-alanyl-L-aspartate; L-alanyl-L-glutamine; L-alanyl-L-glutamate; L-alanylglycine; L-alanyl-L-histidine; L-alanyl-L-leucine; L-alanyl-L-threonine; 4-Hydroxyalprazolam; 4-Hydroxyalprazolam Glucuronide; Alpha-Hydroxyalprazolam; Alpha-Hydroxyalprazolam Glucuronide; Desmethylalfentanil (AM14); Desmethylalfentanil Glucuronide (AM14 Glucuronide); AM1c (cyclosporine); AM1c-glucuronide (cyclosporine); N-(4-Hydroxyphenyl)Propanamide (AM5); N-(4-Hydroxyphenyl)Propanamide Glucuronide (AM5 Glucuronide); Desmethylnoralfentanil (AM6); Desmethylnoralfentanil Glucuronide (AM6 Glucuronide); Amiodarone; Carboxylamiodarone (M12); Carboxylamiodarone Glucuronide (M19); Amiodarone Glucuronide (M16); 4-Aminobenzoylglycine; 4-Aminobenzoylglycine Glucuronide; Oxidation Product Of M3 M6; Amantadine M6 Glucuronide; 7-Amino Nitrozepam; L-arabinose; Arbutin; L-arginine; Arsenobetaine; L-asparagine; L-aspartate; atorvastatin-acid; atorvastatin-acyl-glucuronide / G2; atorvastatin-ether-glucuronide -G1; atorvastatin-lactone; atorvastatin-lactone-ether-glucuronide / G3; (Bis-(P-Hydroxyphenyl)-Pyridyl-2-Methane; Bis-(P-Hydroxy-Phenyl)-Pyridyl-2-Methane Glucuronide; BILR 355; BILR M10; BILR M12; BILR M14; BILR M15; BILR M16; BILR M7; Bosentan; Bosentan Glucuronide; Biotin; benzoate; Benzoic Acid Glucuronide; calcium(2+); S-carboxy ibuprofen; S-carboxy ibuprofen glucuronide; Carbamazepine; Carbamazepine Glucuronide; Cadmium; CD6168; CD6168 Glucuronide; cellobiose.
Boundary reactions, extracellular space, both ways: L-cysteinylglycine; Chloramphenicol; Chloramphenicol 3-Glucuronide; Choline; Cholate; Choline sulfate; Citrate; Chloride; Celecoxib; Carboxycelecoxib; Carboxycelecoxib Glucuronide; Celecoxib Glucuronide; Clopidogrel Carboxylic Acid; Clopidogrel Acyl-Beta-D-Glucuronide; Carbon dioxide; Co2+; L-Carnitine; cerivastatin-M1; cerivastatin-M23; crotonobetaine; Cu2+; cerivastatin-M1-glucuronide; cerivastatin-M23-glucuronide; L-cysteine; Clonazepam; Deaminated Amiodarone (M5); Deaminated Amiodarone Glucuronide (M14); Diclofenac; Diclofenac Acyl Glucuronide; deoxycholic acid; Di-N-Desethylamiodarone (DDEA); Di-N-Desethylamiodarone Glucuronide Conjugate (DDEA_Glc); Desmethylastemizole; Desmethylastemozole Glucuronide; Gemcitabine; 2,2-Difluorodeoxyuridine; glycochenodeoxycholate; 1,4-Dihydroxy-2-naphthoate; Diacetyl; Digoxin; Digoxin 16-Glucuronide; Deleobuvir; Deleobuvir Glucuronide; 5-O-Desmethyl Donepezil; 6-O-Desmethyldonepezil; Donepezil Metabolite M11; Donepezil Metabolite M12; Donepezil Metabolite M13; Donepezil Metabolite M14; Donepezil Metabolite M9; Etravarine Dihydroxylated (M4, M5, M6); Etravarine Dihydroxylated Glucuronide; Dihydroxyvoriconazole; Dihydroxyvoriconazole Glucuronide; 2-deoxy-D-ribose; Dextrorphan; Dextrorphan O-Glucuronide; Efavirenz; Efavirenz Glucuronide; Eltrombopag; Eltrombopag Glucuronide (M2); Eltrombopag M3 (Glucuronide Conjugate); Eltrombopag M4 (Glucuronide Conjugate); Estradiol c; Estriol c; Estrone cytosol; Ethanol; Ezetimibe; Ezetimibe Glucuronide; Fe2+; Fe3+; Ferrichrome; Formate; D-Fructose; fluvastatin; fluvstatin-glucuronide; des-isopropyl-dihydro-fluvastatin-tetranor; des-isopropyl-dihydro-fluvastatin-tetranor-glucuronide; D-Galactose; galactitol; D-Glucosamine; gamma-butyrobetaine; glycocholate; glucuronide-conjugate of 3-methoxy-acetaminophen; D-glucose; D-glucuronate; L-glutamine; Galantamine; Galantamine Glucuronide; L-glutamate; Glycine; Glycyl-L-asparagine; Glycyl-L-aspartate; glycine betaine; Glycerol; Glycerol 3-phosphate; Gly-Cys; Glycyl-L-glutamine; Glycyl-L-glutamate; Glycylleucine; Glycyl-L-methionine; Glycylphenylalanine; Glycylproline; Glycyl-L-tyrosine; Gemfibrozil; Gemfibrozil 1-O-Beta-Glucuronide; Gemfibrozil M1 (4-Ring Hydroxylated Metabolite); Gemfibrozil M2 (Benzyl Alcohol Metabolite); Gemfibrozil M3 (Benzoic Acid Metabolite); M3 Glucuronide; M2 Glucuronide; M1 Glucuronide; glucuronide-thiomethyl-acetaminophen conjugate; proton; Water; Hydrogen sulfide; Hg2+; L-histidine; Hesperetin; Hesperetin 3,7-Diglucuronide; Hesperetin 3-O-Glucuronide (Aglycone Of Hesperidin); Hesperetin 3-O-Sulfate; Hesperetin 3-O-Glucuronide 7-Sulfate; Hesperetin 7-O-Glucuronide (Aglycone Of Hesperidin); Hesperetin 7-O-Sulfate; Hesperetin 7-O-Glucuronide 3-Sulfate; ibuprofen-S; ibuprofen acyl glucuronide; L-isoleucine; Indomethacin; Indomethacin Glucuronide; Indinavir; Indanyl Glucuronide M1; Isosorbide 5-Mononitrate; Isosorbide 5-Mononitrate 2-Beta-D-Glucuronide; potassium; Ketoprofen (2-(3-Benzoylphenyl)Propionic Acid); Ketoprofen Glucuronide; D-lactate; L-lactate; L-leucine; Losartan-E3174/ losartan-M6; Losartan; Losartan-N1-glucuronide; Losartan-M4 (glucuronide derivative); Losartan-N2-glucuronide / Losartan-M7; L-lysine; Maltose; Maltohexaose; maltotriose.
Boundary reactions, extracellular space, both ways: D-Mannose; Midazolam; Midazolam Glucuronide; Midazolam-Glucuronide; D-Methionine; L-methionine; L-methionyl-L-alanine; L-methionine-R-sulfoxide; L-Methionine Sulfoxide; magnesium; Misonidazole; Misonidazole Glucuronide; Mn2+; D-Mannitol; Menaquinone 7; Menaquinone 8; Morphine; Morphine 3-Glucuronide; Morphine 6-Glucuronide; Metronidazole; Metronidazole Beta-D-Glucuronide; Sodium; Nicotinate; Nitrosochloramphenicol; Ammonium; Nisoldipine (M5); Nisoldipine (M5) Glucuronide; Norverapamil; Norverapamil Glucuronide; Nitrazepam, Benzalin, Neozepam; O2; O-Desmethylepigalantamine; O-Desmethylepigalantamine Glucuronide; O-Desmethylgalantamine; O-Desmethylgalantamine Glucuronide; Etravarine Monohydroxylated (M1, M2, M3); Etravarine Monohydroxylated Glucuronide (M7); P-Hydroxyphenobarbital; Phenobarbital O-Glucuronide; Ornithine; Lead; L-phenylalanine; Protoheme; p-hydroxyphenylpropionic acid; 3-(3-Hydroxyphenyl)Propionate Glucuronide; Phenacetin Glucuronide; hydrogenphosphate; (R)-Pantothenate; L-proline; Probenecid; Probenecid Acyl Beta-D-Glucuronide; Prontosil; Prontosil Glucuronide; Propranolol; Propranolol Glucuronide; Paroxetine Mi; Paroxetine Mii; Paroxetine Mii Glucuronide; Paroxetine Mi Glucuronide; Putrescine; pitavastatin; pitavastatin-glucuronide; pullulan (n=1200 repeat units, alpha-1,4 and alph-1,6 bounds); pravastatin; pravastatin glucuronide; Ubiquinone-8; R406; Lactam N-Glucuronide Of R406; R529; Glucuronide R529; Regorafenib; Repaglinide; Repaglinide Acyl-Beta-D-Glucuronide; D-ribose; Riboflavin; SKF 104557 (N-Despropyl Ropinirole); SKF 104557 Carbamyl Glucuronide; SKF 96990; SKF 96990 Glucuronide; Hydroxy Ropinirole; SKF 89124 Glucuronide; rosuvastatin; rosuvastatin-glucuronide; Salicin; Sb-611855 (Intermediate Of M3); Sb_Y (Intermediate Of M4); D-glucitol; SCH 488128; SCH 57871; SCH 57871 Glucuronide; L-serine; Nw 1689 (N-Dealkylated Safinamide); Nw 1689 Acyl Glucuronide; Sulfathiazole; Sulfathiazole Glucuronide; simvastatin-acyl-glucuronide; 2-Sulfamoylacetylphenol; 2-Sulfamoylacetylphenol Glucuronide; simvastatin dihydroxy acid form; SN-38; SN38 glucuronide; sulfate; Spermidine; Sulfinpyrazone; Sulfinpyrazone Glucuronide; Sulfinpyrazone Sulfone; Sulfinpyrazone Sulfone Glucuronide; Sitagliptin; Sitagliptin M3 (Ether Glucuronide Conjugate Of A Hydroxylated Derivative); Sitagliptin M4 (N-Carbomyl Glucuronide Conjugate); Succinate; Sucrose; N-(2-Methyl-3-Chlorophenyl)-Anthranilic Acid; Taurine; taurocholate; taurochenodeoxycholate; Taurodeoxycholic acid; Troglitazone; Troglitazone Glucuronide; Thiamin; L-threonine; thiomethyl-sulphoxide-conjugate-acetaminophen; Tolfenamic Acid; Tolfenamic Acid 1A; Tolfenamic Acid 1B; Tolfenamic Acid 1X; Tolfenamic Acid 2; Tolfenamic Acid 2A; Tolfenamic Acid 3; Tolfenamic Acid 4; N-(2-Hydroxymethyl-3-Chlorophenyl)-Anthranilic Acid; N-(2-Hydroxymethyl-3-Chloro-4-Hydroxyphenyl)-Anthranilic Acid; N-(2-Formyl-3-Chlorophenyl) Anthranilic Acid; N-(2-Methyl-3- Chloro-4-Hydroxyphenyl)-Anthranilic Acid; Tolfenamic Acid M4A; N-(2-Methyl-3-Chloro-5-Hydroxyphenyl)-Anthranilic Acid; Tolfenamic Acid M5A; Tolfenamic Acid M5B; N-(2-Carboxy-3-Chlorophenyl)-Anthranilic Acid; N-(2-Methyl-3-Chloro-4-Metoxyphenyl)-Anthranilic Acid; Telmisartan; Telmisartan Glucuronide; thiomethyl-conjugate-acetaminophen; Tolcapone; Tolcapone N-Acetyl Amino Metabolite; Tolcapone N-Acetyl Amino Glucuronide; Tolcapone Amine Derivative; Tolcapone Amine Glucuronide; Tolcapone 3-Beta-D-Glucuronide; Tempol 1-O-Glucuronide And 4-O-Glucoside.
Boundary reactions, extracellular space, both ways: Tempol 4-O-Glucoside; Tempol 4-O-Glucuronide; Tempol Hydroxylamine; Trehalose; L-tryptophan; thiomethyl-sulphoxide-acetaminophen-glucuronide; L-tyrosine; uracil; Urea; L-valine; Xanthine; Zinc.

Genes: gyrB, QOR44_RS03030, SAG0352_RS0108585, SAG0352_RS0102875, WP_000196869.1, WP_000734875.1, SAG0352_RS0100380, dnaA, SAG0352_RS0109430, WP_001152975.1, SAG0352_RS0101190, SAG0352_RS0100690, SAG0352_RS0105925, SAG0352_RS0108370, SAG0352_RS0103740, WP_000246611.1, WP_000609570.1, SAG0352_RS0106935, SAG0352_RS0111125, SAG0352_RS0107500, QOR44_RS07790, SAG0352_RS0105920, SAG0352_RS0105850, SAG0352_RS0106180, SAG0352_RS0103155, SAG0352_RS0100180, SAG0352_RS0107375, SAG0352_RS0109435, WP_000221690.1, SAG0352_RS0107505, SAG0352_RS0100070, SAG0352_RS0104870, SAG0352_RS0105110, SAG0352_RS0109065, SAG0352_RS0101740, SAG0352_RS0105210, SAG0352_RS0103445, SAG0352_RS0105130, SAG0352_RS0100270, SAG0352_RS0108075, SAG0352_RS0104655, SAG0352_RS0106660, SAG0352_RS0101480, SAG0352_RS0105250, SAG0352_RS0109045, SAG0352_RS0106655, SAG0352_RS0105230, SAG0352_RS0105175, SAG0352_RS0109070, SAG0352_RS0102885, SAG0352_RS0105205, SAG0352_RS0106940, SAG0352_RS0105165, SAG0352_RS0105435, SAG0352_RS0101735, SAG0352_RS0107880, SAG0352_RS0105240, SAG0352_RS0105140, SAG0352_RS0107155, SAG0352_RS0105245, SAG0352_RS0106735, SAG0352_RS0105195, SAG0352_RS0102530, SAG0352_RS0105200, SAG0352_RS0109235, SAG0352_RS0105220, SAG0352_RS0108275, SAG0352_RS0102250, SAG0352_RS0101140, SAG0352_RS0104645, SAG0352_RS0105040, SAG0352_RS0100755, SAG0352_RS0109375, SAG0352_RS0109075, SAG0352_RS0105185, SAG0352_RS0105260, SAG0352_RS0105170, SAG0352_RS0105145, SAG0352_RS0103455, SAG0352_RS0110580, SAG0352_RS0107150, SAG0352_RS0105190, SAG0352_RS0105180, SAG0352_RS0105235, SAG0352_RS0102580, SAG0352_RS0109220, SAG0352_RS0106540, SAG0352_RS0110200, SAG0352_RS0101685, SAG0352_RS0105225, SAG0352_RS0110505, SAG0352_RS0101710, SAG0352_RS0105265, SAG0352_RS0108475, SAG0352_RS0104875, fmt, SAG0352_RS0102245, SAG0352_RS0102655, SAG0352_RS0109490, SAG0352_RS0108520, SAG0352_RS0104135, SAG0352_RS0107690, SAG0352_RS0102650, SAG0352_RS0107160, SAG0352_RS0105255, SAG0352_RS0106930, SAG0352_RS0109080, SAG0352_RS0100560, SAG0352_RS0102590, SAG0352_RS0105215, SAG0352_RS0100710, SAG0352_RS0100695, SAG0352_RS0102500, SAG0352_RS0100715, SAG0352_RS0102435, WP_000754611.1, SAG0352_RS0109525, SAG0352_RS0105135, SAG0352_RS0101495, SAG0352_RS0101490, rpoD, SAG0352_RS0102870, SAG0352_RS0111235

Subsystem: Exchange/demand reaction